# Nitrogen cycle - Staphylococcus aureus subsp. aureus M013 (CA-MRSA)
KEGG pathway suu01310
Organism: Staphylococcus aureus subsp. aureus M013 (CA-MRSA) (Prokaryotes > Bacteria > Bacilli > Staphylococcus)
Derived from the reference map by orthology, which does not show that the pathway is active here.
Only part of this genome's gene assignments is listed here.
Class: Pathway map

This map is essentially the same as map00910 Nitrogen metabolism, but an emphasis here is how chemical compounds are transformed as a biogeochemical cycle and how different microorganisms are involved in specific transformation processes represented by KEGG module M numbers. They include: nitrogen fixation of converting atmospheric nitrogen to ammonia by diazotrophs, such as Rhizobium and Klebsiella, nitrification or oxidation of ammonia to nitrite and nitrate by denitrifying bacteria, such as Nitrosospira, denitrification or reduction of nitrate ultimately to molecular nitrogen by denitrifying bacteria, such as Pseudomonas, dissimilatory nitrate reduction from nitrate to ammonia by many bacteria including Enterobacteria, and annamox or anaerobic ammonium oxidation for conversion of nitrite and ammonium ion directly to molecular nitrogen by certain Planctomycetota. In the nitrogen cycle, eukaryotes are involved only in the energy-consuming assimilatory nitrate reduction. More details of organism groups responsible for each transformation step can be viewed from Taxonomy mapping.

## Dissimilatory nitrate reduction, nitrate => ammonia (module M00530, partly present)
(1) Nitrate => Nitrite. Nitrite + Acceptor + H2O <=> Nitrate + Reduced acceptor (R00798, EC 1.7.99.-). Catalysed by nitrate reductase / nitrite oxidoreductase, alpha subunit: M013TW_2358; nitrate reductase / nitrite oxidoreductase, beta subunit: narH (M013TW_2357); nitrate reductase gamma subunit: narI (M013TW_2355). Alternatively: Nitrate + Hydroquinone <=> Nitrite + Quinone + H2O (R09497, EC 1.7.5.1). Catalysed by nitrate reductase / nitrite oxidoreductase, alpha subunit: M013TW_2358; nitrate reductase / nitrite oxidoreductase, beta subunit: narH; nitrate reductase gamma subunit: narI.
(2) Nitrite => Ammonia. Ammonia + 3 NAD+ + 2 H2O <=> Nitrite + 3 NADH + 3 H+ (R00787, EC 1.7.1.4). Catalysed by nitrite reductase [NAD(P)H] small subunit: nirD (M013TW_2360); nitrite reductase [NAD(P)H] large subunit: M013TW_2361.
